One subsystem of Lactobacillus gasseri ATCC 33323 (idlip/cg-pipeline), a genome-scale metabolic model of Lactobacillus gasseri ATCC 33323 = JCM 1131: 14 reactions and 1 gene.

reaction | equation | compartment | EC | gene rule | PMID
Chorismate pyruvate lyase | chorismate → 4-hydroxybenzoate + pyruvate | cytoplasm | 4.1.3.40 | - | -
Hydroxybenzoate octaprenyltransferase | 4-hydroxybenzoate + all-trans-Octaprenyl diphosphate → 3-Octaprenyl-4-hydroxybenzoate + Diphosphate | cytoplasm | 2.5.1.39 | - | -
Octaprenyl-hydroxybenzoate decarboxylase | 3-Octaprenyl-4-hydroxybenzoate + H+ → 2-Octaprenylphenol + CO2 | cytoplasm | 4.1.1.- | - | -
2-Octaprenylphenol hydroxylase (anaerobic) | 2-Octaprenylphenol + 2 ATP + 3 H2O + NAD+ → 2-Octaprenyl-6-hydroxyphenol + 2 ADP + 3 H+ + NADH + 2 phosphate | cytoplasm | - | - | -
2-octaprenyl-6-hydroxyphenol methylase | 2-Octaprenyl-6-hydroxyphenol + S-Adenosyl-L-methionine → 2-Octaprenyl-6-methoxyphenol + S-Adenosyl-L-homocysteine + H+ | cytoplasm | 2.1.1.222, 2.1.1.64 | - | -
2-octaprenyl-6-methoxyphenol hydroxylase (anaerobic) | 2-Octaprenyl-6-methoxyphenol + 2 ATP + 3 H2O + NAD+ → 2-Octaprenyl-6-methoxy-1,4-benzoquinol + 2 ADP + 3 H+ + NADH + 2 phosphate | cytoplasm | 1.14.13.- | - | -
2-Octaprenyl-6-methoxy-benzoquinol methylase | 2-Octaprenyl-6-methoxy-1,4-benzoquinol + S-Adenosyl-L-methionine → 2-Octaprenyl-3-methyl-6-methoxy- 1,4-benzoquinol + S-Adenosyl-L-homocysteine + H+ | cytoplasm | 2.1.1.201 | - | -
2-Octaprenyl-3-methyl-6-methoxy-1,4-benzoquinol hydroxylase (anaerobic) | 2-Octaprenyl-3-methyl-6-methoxy- 1,4-benzoquinol + 2 ATP + 3 H2O + NAD+ → 2-Octaprenyl-3-methyl-5-hydroxy-6-methoxy-1,4-benzoquinol + 2 ADP + 3 H+ + NADH + 2 phosphate | cytoplasm | 1.14.13.- | - | -
3-Dimethylubiquinonol 3-methyltransferase | 2-Octaprenyl-3-methyl-5-hydroxy-6-methoxy-1,4-benzoquinol + S-Adenosyl-L-methionine → S-Adenosyl-L-homocysteine + H+ + Ubiquinol-8 | cytoplasm | 2.1.1.64 | - | -
S-adenosylmethione:2-demthylmenaquinone methyltransferase (menaquinone 7), reversed | S-Adenosyl-L-homocysteine + H+ + Menaquinone 7 → 2-Demethylmenaquinone 7 + S-Adenosyl-L-methionine | cytoplasm | 2.1.1.163 | - | -
1,4-dihydroxy-2-naphthoate polyprenyltransferase | 2-Demethylmenaquinone 7 + CO2 + NADH + Diphosphate → 1,4-Dihydroxy-2-naphthoate + all-trans-Heptaprenyl diphosphate + NAD+ | cytoplasm | 2.5.1.74 | - | -
1,4-dihydroxy-2-naphthoate octaprenyltransferase | 1,4-Dihydroxy-2-naphthoate + H+ + all-trans-Octaprenyl diphosphate → 2-Demethylmenaquinol 8 + CO2 + Diphosphate | cytoplasm | 2.5.1.74 | - | -
S-adenosylmethione:2-demthylmenaquinone methyltransferase (menaquinone 8) | 2-Demethylmenaquinone 8 + S-Adenosyl-L-methionine ⇌ S-Adenosyl-L-homocysteine + H+ + Menaquinone 8 | cytoplasm | - | 324831.17.peg.50 | -
2-heptaprenyl-1,4-naphthoquinone methyltransferase (EC 2.1.1.163) | S-Adenosyl-L-methionine + Demethylphylloquinone ⇌ S-Adenosyl-L-homocysteine + H+ + phylloquinone | cytoplasm | 2.1.1.- | 324831.17.peg.50 or 324831.17.peg.50 | -

Subsystem: Ubiquinone and other terpenoid-quinone biosynthesis